De Novo Triacylglycerol Biosynthesis TG(18:1(9Z)/24:1(15Z)/22:4(7Z,10Z,13Z,16Z)) (SMP0022358, PW023233)

Organism: Homo sapiens
Category: Metabolite Pathway / Metabolic

Summary:
A triglyceride (TG, triacylglycerol, TAG, or triacylglyceride) is an ester derived from glycerol and three fatty acids. Triglycerides are the main constituents of body fat in humans and other animals, as well as vegetable fat. They are also present in the blood to enable the bidirectional transference of adipose fat and blood glucose from the liver, and are a major component of human skin oils. (Wikipedia) De novo biosynthesis of triglycerides is also known as the phosphatidic acid pathway, and it is mainly associated with the liver and adipose tissue. All membrane-localized enzymes are coloured dark green in the image. First, dihydroxyacetone phosphate (or glycerone phosphate) from glycolysis is used by the cytosolic enzyme glycerol-3-phosphate dehydrogenase [NAD(+)] to synthesize sn-glycerol 3-phosphate. Second, the mitochondrial outer membrane enzyme glycerol-3-phosphate acyltransferase esterifies an acyl-group to the sn-1 position of sn-glycerol 3-phosphate to form 1-acyl-sn-glycerol 3-phosphate (lysophosphatidic acid or LPA). The next three steps are localized to the endoplasmic reticulum membrane. The enzyme 1-acyl-sn-glycerol-3-phosphate acyltransferase converts LPA into phosphatidic acid (1,2-diacyl-sn-glycerol 3-phosphate) by esterifying an acyl-group to the sn-2 position of the glycerol backbone. Next, magnesium-dependent phosphatidate phosphatase catalyzes the conversion of phosphatidic acid into diacylglycerol. Last, the enzyme diacylglycerol O-acyltransferase synthesizes triacylglycerol from diacylglycerol and a fatty acyl-CoA.

Proteins:
Glycerol-3-phosphate acyltransferase 1, mitochondrial (GPAM, Q9HCL2); Glycerol-3-phosphate dehydrogenase [NAD(+)], cytoplasmic (GPD1, P21695); 1-acyl-sn-glycerol-3-phosphate acyltransferase alpha (AGPAT1, Q99943); Diacylglycerol O-acyltransferase 1 (DGAT1, O75907); Phosphatidate phosphatase LPIN1 (LPIN1, Q14693)

Metabolites:
Adrenoyl-CoA; Coenzyme A; DG(18:1(9Z)/24:1(15Z)/0:0); Dihydroxyacetone phosphate; Glycerol 3-phosphate; Hydrogen Ion; LPA(18:1(9Z)/0:0); NAD; NADH; Nervonoyl-CoA; Oleoyl-CoA; PA(18:1(9Z)/24:1(15Z)); Phosphate; TG(18:1(9Z)/24:1(15Z)/22:4(7Z,10Z,13Z,16Z)); Water

Reactions and transport:
1. NADH + Dihydroxyacetone phosphate + Hydrogen Ion => NAD + Glycerol 3-phosphate; enzyme: Glycerol-3-phosphate dehydrogenase [NAD(+)], cytoplasmic (GPD1)
2. Oleoyl-CoA + Glycerol 3-phosphate => Coenzyme A + LPA(18:1(9Z)/0:0); enzyme: Glycerol-3-phosphate acyltransferase 1, mitochondrial (GPAM)
3. Nervonoyl-CoA + LPA(18:1(9Z)/0:0) => Coenzyme A + PA(18:1(9Z)/24:1(15Z)); enzyme: 1-acyl-sn-glycerol-3-phosphate acyltransferase alpha (AGPAT1)
4. PA(18:1(9Z)/24:1(15Z)) + Water => Phosphate + DG(18:1(9Z)/24:1(15Z)/0:0); enzyme: Phosphatidate phosphatase LPIN1 (LPIN1)
5. DG(18:1(9Z)/24:1(15Z)/0:0) + Adrenoyl-CoA => Coenzyme A + TG(18:1(9Z)/24:1(15Z)/22:4(7Z,10Z,13Z,16Z)); enzyme: Diacylglycerol O-acyltransferase 1 (DGAT1)

Linked pathways:
Glycolysis via Dihydroxyacetone phosphate

References:
PMID 18238778, PMID 21873652, PMID 16214399, PMID 8944226, PMID 24549054, PMID 7772607, PMID 14702039, PMID 17974005